Glycolysis / Gluconeogenesis in Gardnerella vaginalis JCP8481B
Subsystem of 1261070.4 (emmamglass/bacterialvaginosis_interactions), a genome-scale metabolic model of Gardnerella vaginalis JCP8481B. It holds 14 reactions and 19 genes.
The model file names no subsystems; reactions are grouped by the subsystem or pathway that their identifiers have in BiGG, VMH, KEGG or MetaCyc, so a group may be only a fragment of its pathway.
Gene identifiers with a prefix, such as gvg:HMPREF0421_20538, appear to be sequence matches in KEGG and can belong to other species.

1. 2-Phospho-D-glycerate 2,3-phosphomutase (rxn35234_c), EC 5.4.2.1, 5.4.2.11, 5.4.2.12
   3-Phosphoglycerate <=> 2-Phospho-D-glycerate  (cytosol)
   Genes: gvg:HMPREF0421_20538 or roa:Pd630_LPD07389 or bcho:BcFMB_06125 or mib:UY43_C0001G0586

2. 14-3-2-protein (rxn37953_c), EC 4.2.1.11
   2-Phospho-D-glycerate <=> H2O + Phosphoenolpyruvate  (cytosol)
   Genes: gva:HMPREF0424_0662

3. ATP:pyruvate 2-O-phosphotransferase (rxn35242_c), EC 2.7.1.40
   ADP + Phosphoenolpyruvate + H+ <=> ATP + Pyruvate  (cytosol)
   Genes: gva:HMPREF0424_0607

4. (S)-Lactate:NAD+ oxidoreductase (rxn34240_c), EC 1.1.1.27
   L-Lactate + NAD <=> NADH + Pyruvate + H+  (cytosol)
   Genes: gva:HMPREF0424_0663

5. pyruvate dehydrogenase E1 component alpha subunit (rxn31361_c), EC 1.2.4.1, 2.2.1.6, 4.1.1.1
   Pyruvate + TPP + H+ => CO2 + 2-Hydroxyethyl-ThPP  (cytosol)
   Genes: gva:HMPREF0424_1043

6. 3-PGK (rxn38257_c), EC 2.7.2.3
   ATP + 3-Phosphoglycerate <=> 1,3-Bisphospho-D-glycerate + ADP  (cytosol)
   Genes: dsd:GD606_04755 or gvg:HMPREF0421_20767

7. 3-phosphoglyceraldehyde dehydrogenase (rxn38113_c), EC 1.2.1.12, 1.2.1.59
   NAD + Phosphate + Glyceraldehyde3-phosphate <=> NADH + H+ + 1,3-Bisphospho-D-glycerate  (cytosol)
   Genes: gvg:HMPREF0421_21168

8. Phosphoglucomutase (rxn33867_c), EC 5.4.2.2, 5.4.2.5
   Glucose-1-phosphate <=> D-glucose-6-phosphate  (cytosol)
   Genes: gva:HMPREF0424_0298 or salx:SALLE_v1c03860

9. Glucose-6-Phosphate Isomerase (rxn34220_c), EC 5.1.3.15, 5.3.1.9
   D-glucose-6-phosphate <=> beta-D-Glucose 6-phosphate  (cytosol)
   Genes: gva:HMPREF0424_0343

10. Glucose-6-Phosphate Isomerase (rxn33486_c), EC 5.3.1.9
   beta-D-Glucose 6-phosphate <=> D-fructose-6-phosphate  (cytosol)
   Genes: gva:HMPREF0424_0343

11. RXN-6182 (rxn38399_c), EC 5.3.1.9
   6-O-phosphonato-alpha-D-glucopyranose <=> 6-O-phosphonato-beta-D-fructofuranose  (cytosol)
   Genes: gva:HMPREF0424_0343

12. 1,6-Diphosphofructose aldolase (rxn38097_c), EC 4.1.2.13
   1,6-di-O-phosphonato-beta-D-fructofuranose <=> Glycerone-phosphate + Glyceraldehyde3-phosphate  (cytosol)
   Genes: gva:HMPREF0424_0114

13. Triosephosphate Isomerase (rxn33035_c), EC 5.3.1.1
   Glyceraldehyde3-phosphate <=> Glycerone-phosphate  (cytosol)
   Genes: tgy:X802_05030 or gva:HMPREF0424_0907

14. ALCOHOL-DEHYDROG-RXN (rxn38034_c), EC 1.1.1.1, 1.1.1.71
   Ethanol + NAD <=> NADH + H+ + Acetaldehyde  (cytosol)
   Genes: gva:HMPREF0424_0254 or gvg:HMPREF0421_20841